Arginine and proline metabolism in Geobacter metallireducens (strain GS-15 / ATCC 53774 / DSM 7210)
Subsystem of Path2Models BMID000000140926, a genome-scale metabolic model of Geobacter metallireducens (strain GS-15 / ATCC 53774 / DSM 7210). It holds 48 reactions and 56 genes.
The model assigns no subsystems; reactions are grouped by the KEGG pathway of their KEGG reaction, so a group may be only a fragment of its pathway. Arrows are two-way because the pipeline did not curate directions.

- H(+) + L-glutamine zwitterion + ADP + phosphate <=> NH4(+) + ATP + L-glutamate in the intracellular. L-Glutamate:ammonia ligase (ADP-forming) (EC 6.3.1.2), encoded by Gmet_1352 or MetaCyc_GHNY_1370_MONOMER. KEGG R00253.
- H2O + NAD(+) + L-glutamate <=> H(+) + NADH(2-) + NH4(+) + 2-oxoglutarate in the intracellular. L-glutamate:NAD+ oxidoreductase (deaminating) (EC 1.4.1.2, 1.4.1.3, 1.4.1.4), encoded by Gmet_1728 or Gmet_1186 or Gmet_0147 or Gmet_0732. KEGG R00243.
- H2O + NADP(+) + L-glutamate <=> H(+) + NH4(+) + 2-oxoglutarate + NADPH in the intracellular. L-Glutamate:NADP+ oxidoreductase (deaminating) (EC 1.4.1.13, 1.4.1.2, 1.4.1.3, 1.4.1.4), encoded by Gmet_1186 or Gmet_0147 or Gmet_0732 or Gmet_1728 or MetaCyc_GHNY_1201_MONOMER or MetaCyc_GHNY_1779_MONOMER or MetaCyc_GHNY_1780_MONOMER or MetaCyc_GHNY_1783_MONOMER. KEGG R00248.
- 2-oxoglutarate + N(2)-acetyl-L-ornithine zwitterion <=> 2-acetamido-5-oxopentanoate + L-glutamate in the intracellular. N2-Acetyl-L-ornithine:2-oxoglutarate aminotransferase (EC 2.6.1.11), encoded by Gmet_0204 or MetaCyc_GHNY_205_MONOMER. KEGG R02283.
- H(+) + N-acetyl-L-gamma-glutamyl phosphate(3-) + NADPH <=> 2-acetamido-5-oxopentanoate + NADP(+) + phosphate in the intracellular. N-acetyl-L-glutamate-5-semialdehyde:NADP+ 5-oxidoreductase (phosphrylating) (EC 1.2.1.38), encoded by Gmet_0608 or MetaCyc_GHNY_610_MONOMER. KEGG R03443.
- 2 H2O + (S)-1-pyrroline-5-carboxylate + NADP(+) <=> H(+) + NADPH + L-glutamate in the intracellular. (S)-1-pyrroline-5-carboxylate:NADP+ oxidoreductase (EC 1.5.1.12), encoded by Gmet_3512 or MetaCyc_GHNY_3565_MONOMER. KEGG R00708.
- 2 H2O + (S)-1-pyrroline-5-carboxylate + NAD(+) <=> H(+) + NADH(2-) + L-glutamate in the intracellular. (S)-1-pyrroline-5-carboxylate:NAD+ oxidoreductase (EC 1.5.1.-, 1.5.1.12), encoded by Gmet_3512. KEGG R00707.
- H(+) + CoA + N-acetyl-L-glutamate(2-) <=> acetyl-CoA(4-) + L-glutamate in the intracellular. acetyl-CoA:L-glutamate N-acetyltransferase (EC 2.1.4.1, 2.3.1.1), encoded by Gmet_0946 or Gmet_0952 or MetaCyc_GHNY_954_MONOMER or MetaCyc_GHNY_960_MONOMER. KEGG R00259.
- L-ornithinium(1+) + N-acetyl-L-glutamate(2-) <=> N(2)-acetyl-L-ornithine zwitterion + L-glutamate in the intracellular. N2-Acetyl-L-ornithine:L-glutamate N-acetyltransferase (EC 2.3.1.35), encoded by Gmet_0952 or MetaCyc_GHNY_960_MONOMER. KEGG R02282.
- H2O + N(2)-acetyl-L-ornithine zwitterion <=> L-ornithinium(1+) + acetate in the intracellular. N2-Acetyl-L-ornithine amidohydrolase (EC 3.5.1.14, 3.5.1.16), encoded by Gmet_0952 or MetaCyc_GHNY_627_MONOMER. KEGG R00669.
- H(+) + L-citrulline zwitterion + phosphate <=> L-ornithinium(1+) + carbamoyl phosphate(2-) in the intracellular. Carbamoyl-phosphate:L-ornithine carbamoyltransferase (EC 2.1.3.3), encoded by Gmet_0205 or MetaCyc_GHNY_206_MONOMER. KEGG R01398.
- 2 H(+) + carbamoyl phosphate(2-) + ADP <=> CO(2) + NH4(+) + ATP in the intracellular. ATP:carbamate phosphotransferase (EC 2.7.2.2), encoded by Gmet_2786 or MetaCyc_GHNY_2824_MONOMER. KEGG R00150.
- H(+) + L-argininium(1+) <=> CO(2) + agmatinium(2+) in the intracellular. L-arginine carboxy-lyase (agmatine-forming) (EC 4.1.1.19), encoded by Gmet_0904 or MetaCyc_GHNY_912_MONOMER. KEGG R00566.
- 2 H(+) + N-carbamoylputrescinium(1+) + H2O <=> putrescine + CO(2) + NH4(+) in the intracellular. N-Carbamoylputrescine amidohydrolase (EC 3.5.1.53), encoded by Gmet_0710. KEGG R01152.
- H(+) + carboxyspermidine <=> spermidine(3+) + CO(2) in the intracellular. carboxyspermidine carboxy-lyase (spermidine-forming) (EC 4.1.1.-, 4.1.1.96), encoded by Gmet_0903. KEGG R09081.
- H(+) + carboxynorspermidine <=> CO(2) + bis(3-azaniumylpropyl)azanium in the intracellular. carboxynorspermidine carboxy-lyase (norspermidine-forming) (EC 4.1.1.-, 4.1.1.96), encoded by Gmet_0903 or MetaCyc_GHNY_911_MONOMER. KEGG R09082.
- 3 H(+) + carbamoyl phosphate(2-) + 2 ADP + phosphate <=> CO(2) + NH4(+) + H2O + 2 ATP in the intracellular. Carbon-dioxide:ammonia ligase (ADP-forming,carbamate-phosphorylating) (EC 6.3.4.16), encoded by Gmet_2786 or MetaCyc_GHNY_1801_MONOMER. KEGG R00149.
- 2 H(+) + N(2)-(3-carboxylatopropionyl)-L-arginine(1-) + 2 H2O <=> N(2)-succinyl-L-ornithinate(1-) + CO(2) + 2 NH4(+) in the intracellular. N2-succinyl-L-arginine iminohydrolase (decarboxylating) (EC 2.6.1.69, 3.5.3.23), no gene assigned. KEGG R04189.
- H(+) + S-adenosyl-L-methionine <=> CO(2) + S-adenosylmethioninaminium in the intracellular. S-adenosyl-L-methionine carboxy-lyase [(5-deoxy-5-adenosyl)(3-aminopropyl)methylsulfonium-forming] (EC 4.1.1.50), no gene assigned. KEGG R00178.
- H(+) + 5'-S-methyl-5'-thioadenosine + spermine(4+) <=> spermidine(3+) + S-adenosylmethioninaminium in the intracellular. S-adenosylmethioninamine:spermidine 3-aminopropyltransferase (EC 2.5.1.16, 2.5.1.22), encoded by MetaCyc_GHNY_585_MONOMER. KEGG R02869.
- H2O + L-glutamine zwitterion <=> NH4(+) + L-glutamate in the intracellular. L-Glutamine amidohydrolase (EC 1.4.1.13, 1.4.7.1, 3.5.1.2, 3.5.1.38, 4.3.3.6, 6.3.5.4, 6.3.5.5), encoded by Gmet_1352 or MetaCyc_GHNY_1801_MONOMER or MetaCyc_GHNY_2062_MONOMER or MetaCyc_GHNY_2210_MONOMER or MetaCyc_GHNY_148_MONOMER or MetaCyc_GHNY_668_MONOMER or MetaCyc_GHNY_1779_MONOMER or MetaCyc_GHNY_1780_MONOMER or MetaCyc_GHNY_1783_MONOMER or MetaCyc_GHNY_1798_MONOMER. KEGG R00256.
- 2-oxoglutarate + 4-hydroxy-L-glutamate(1-) <=> L-glutamate + D-4-hydroxy-2-oxoglutarate in the intracellular. L-erythro-4-hydroxyglutamate:2-oxoglutarate aminotransferase (EC 2.6.1.1, 2.6.1.23), encoded by Gmet_0732. KEGG R05052.
- 4-hydroxy-L-glutamate(1-) + oxaloacetate <=> D-4-hydroxy-2-oxoglutarate + D-aspartate(1-) in the intracellular. D-Aspartate:2-oxoglutarate aminotransferase (EC 2.6.1.21), encoded by Gmet_0732. KEGG R05053.
- H2O + L-glutamic 5-semialdehyde zwitterion + NAD(+) <=> 2 H(+) + NADH(2-) + L-glutamate in the intracellular. L-Glutamate 5-semialdehyde:NAD+ oxidoreductase (EC 1.5.1.12), encoded by Gmet_3512. KEGG R00245.
- ATP + L-glutamate <=> L-gamma-glutamyl phosphate(2-) + ADP in the intracellular. ATP:L-glutamate 5-phosphotransferase (EC 2.7.2.11), encoded by Gmet_3198 or MetaCyc_GHNY_3243_MONOMER. KEGG R00239.
- H(+) + L-gamma-glutamyl phosphate(2-) + NADPH <=> L-glutamic 5-semialdehyde zwitterion + NADP(+) + phosphate in the intracellular. L-glutamate-5-semialdehyde:NADP+ 5-oxidoreductase (phosphorylating) (EC 1.2.1.41), encoded by Gmet_3199 or MetaCyc_GHNY_3244_MONOMER. KEGG R03313.
- H(+) + H2O + (S)-1-pyrroline-5-carboxylate <=> L-glutamic 5-semialdehyde zwitterion in the intracellular. R03314, no gene assigned. KEGG R03314.
- 2 H(+) + (S)-1-pyrroline-5-carboxylate + NADPH <=> L-proline + NADP(+) in the intracellular. L-Proline:NADP+ 5-oxidoreductase (EC 1.5.1.2), encoded by Gmet_0899 or Gmet_3512 or MetaCyc_GHNY_907_MONOMER. KEGG R01251.
- H(+) + H(+) + NADPH + 1-pyrroline-3-hydroxy-5-carboxylate <=> NADP(+) + trans-4-hydroxy-L-proline zwitterion in the intracellular. trans-4-Hydroxy-L-proline:NADP+ 5-oxidoreductase (EC 1.5.1.12, 1.5.1.2), encoded by Gmet_0899. KEGG R03293.
- H(+) + H(+) + NADH(2-) + 1-pyrroline-3-hydroxy-5-carboxylate <=> NAD(+) + trans-4-hydroxy-L-proline zwitterion in the intracellular. trans-4-Hydroxy-L-proline:NAD+ 5-oxidoreductase (EC 1.5.1.12, 1.5.1.2), encoded by Gmet_0899. KEGG R03291.
- H(+) + FADH2 + 1-pyrroline-3-hydroxy-5-carboxylate <=> trans-4-hydroxy-L-proline zwitterion + FAD in the intracellular. trans-4-Hydroxy-L-proline:(acceptor) oxidoreductase (EC 1.5.-.-, 1.5.1.12, 1.5.99.8), encoded by Gmet_0899. KEGG R03295.
- H(+) + H(+) + NADH(2-) + (S)-1-pyrroline-5-carboxylate <=> L-proline + NAD(+) in the intracellular. L-Proline:NAD+ 5-oxidoreductase (EC 1.5.1.2, 1.5.99.8), encoded by Gmet_0899 or Gmet_3512. KEGG R01248.
- 2 H2O + NAD(+) + 1-pyrroline-3-hydroxy-5-carboxylate <=> H(+) + NADH(2-) + 4-hydroxy-L-glutamate(1-) in the intracellular. L-1-Pyrroline-3-hydroxy-5-carboxylate:NAD+ oxidoreductase (EC 1.5.1.-, 1.5.1.12), encoded by Gmet_3512 or MetaCyc_GHNY_3565_MONOMER. KEGG R04444.
- 2 H2O + NADP(+) + 1-pyrroline-3-hydroxy-5-carboxylate <=> H(+) + 4-hydroxy-L-glutamate(1-) + NADPH in the intracellular. L-1-Pyrroline-3-hydroxy-5-carboxylate:NADP+ oxidoreductase (EC 1.5.1.12), encoded by Gmet_3512. KEGG R04445.
- H2O + L-4-hydroxyglutamate semialdehyde + NAD(+) <=> 2 H(+) + NADH(2-) + 4-hydroxy-L-glutamate(1-) in the intracellular. L-erythro-4-Hydroxyglutamate:NAD+ oxidoreductase (EC 1.5.1.12, 1.5.99.8), encoded by Gmet_3512. KEGG R05051.
- 2 H(+) + NADH(2-) + 4-acetamidobutanoate <=> 4-acetamidobutanal + H2O + NAD(+) in the intracellular. N4-Acetylaminobutanal:NAD+ oxidoreductase (EC 1.2.1.3), encoded by MetaCyc_GHNY_796_MONOMER or MetaCyc_GHNY_2169_MONOMER. KEGG R05050.
- 2 H(+) + NADH(2-) + N-(3-carboxylatopropanoyl)-L-glutamate(3-) <=> N-succinyl-L-glutamic 5-semialdehyde(2-) + H2O + NAD(+) in the intracellular. N-succinyl-L-glutamate 5-semialdehyde:NAD+ oxidoreductase (EC 1.2.1.71), encoded by MetaCyc_GHNY_796_MONOMER or MetaCyc_GHNY_2169_MONOMER. KEGG R05049.
- N(2)-succinyl-L-ornithinate(1-) + 2-oxoglutarate <=> N-succinyl-L-glutamic 5-semialdehyde(2-) + L-glutamate in the intracellular. N2-succinyl-L-ornithine:2-oxoglutarate 5-aminotransferase (EC 2.6.1.81), encoded by MetaCyc_GHNY_205_MONOMER. KEGG R04217.
- succinate(2-) + L-glutamate <=> N-(3-carboxylatopropanoyl)-L-glutamate(3-) + H2O in the intracellular. N-succinyl-L-glutamate amidohydrolase (EC 3.5.1.96), no gene assigned. KEGG R00411.
- H(+) + AH2 + (S)-1-pyrroline-5-carboxylate <=> L-proline + an oxidized electron acceptor in the intracellular. L-proline:(acceptor) oxidoreductase (EC 1.5.99.8), encoded by Gmet_3512 or Gmet_0899. KEGG R01253.
- H(+) + 2 H2O + 2 L-citrulline zwitterion + 2 nitric oxide + NADP(+) <=> 2 H(+) + 2 N(omega)-hydroxyarginine + 2 dioxygen + NADPH in the intracellular. N-(omega)-Hydroxyarginine,NADPH:oxygen oxidoreductase (nitric-oxide-forming) (EC 1.14.13.165, 1.14.13.39), encoded by MetaCyc_GHNY_1115_MONOMER or MetaCyc_GHNY_3288_MONOMER. KEGG R00111.
- H(+) + dioxygen + NADPH + L-argininium(1+) <=> H(+) + N(omega)-hydroxyarginine + H2O + NADP(+) in the intracellular. L-Arginine,NADPH:oxygen oxidoreductase (N-(omega)-hydroxyarginine-forming) (EC 1.14.13.165, 1.14.13.39), encoded by MetaCyc_GHNY_1115_MONOMER or MetaCyc_GHNY_3288_MONOMER. KEGG R00558.
- 4 H2O + 2 L-citrulline zwitterion + 2 nitric oxide + 3 NADP(+) <=> H(+) + 4 dioxygen + 3 NADPH + 2 L-argininium(1+) in the intracellular. L-Arginine,NADPH:oxygen oxidoreductase (nitric-oxide-forming) (EC 1.14.13.165, 1.14.13.39), encoded by MetaCyc_GHNY_1115_MONOMER or MetaCyc_GHNY_3288_MONOMER. KEGG R00557.
- L-argininium(1+) + fumarate(2-) <=> (N(omega)-L-arginino)succinate(1-) in the intracellular. 2-(Nomega-L-arginino)succinate arginine-lyase (fumarate-forming) (EC 4.3.2.1), encoded by Gmet_0209 or MetaCyc_GHNY_210_MONOMER. KEGG R01086.
- H(+) + diphosphate(3-) + AMP + (N(omega)-L-arginino)succinate(1-) <=> L-citrulline zwitterion + ATP + L-aspartate(1-) in the intracellular. L-Citrulline:L-aspartate ligase (AMP-forming) (EC 6.3.4.5), encoded by Gmet_0206 or MetaCyc_GHNY_207_MONOMER. KEGG R01954.
- ATP + N-acetyl-L-glutamate(2-) <=> N-acetyl-L-gamma-glutamyl phosphate(3-) + ADP in the intracellular. ATP:N-acetyl-L-glutamate 5-phosphotransferase (EC 2.7.2.8), encoded by Gmet_0203 or MetaCyc_GHNY_204_MONOMER. KEGG R02649.
- creatinine + H2O <=> creatine zwitterion in the intracellular. Creatinine amidohydrolase (EC 3.5.2.10), encoded by Gmet_1659 or MetaCyc_GHNY_1686_MONOMER. KEGG R01884.
- H2O + creatine zwitterion <=> urea + sarcosine in the intracellular. Creatine amidinohydrolase (EC 3.5.3.3), encoded by MetaCyc_GHNY_990_MONOMER. KEGG R01566.

Genes: Gmet_2786, MetaCyc_GHNY_2824_MONOMER, Gmet_0206, MetaCyc_GHNY_207_MONOMER, Gmet_0209, MetaCyc_GHNY_210_MONOMER, Gmet_1728, Gmet_1186, Gmet_0147, Gmet_0732, MetaCyc_GHNY_1201_MONOMER, MetaCyc_GHNY_1779_MONOMER, MetaCyc_GHNY_1780_MONOMER, MetaCyc_GHNY_1783_MONOMER, Gmet_1352, MetaCyc_GHNY_1370_MONOMER, Gmet_3512, MetaCyc_GHNY_3565_MONOMER, Gmet_0205, MetaCyc_GHNY_206_MONOMER, Gmet_0946, Gmet_0952, MetaCyc_GHNY_954_MONOMER, MetaCyc_GHNY_960_MONOMER, Gmet_0203, MetaCyc_GHNY_204_MONOMER, Gmet_0608, MetaCyc_GHNY_610_MONOMER, Gmet_0204, MetaCyc_GHNY_205_MONOMER, Gmet_0899, MetaCyc_GHNY_907_MONOMER, Gmet_0904, MetaCyc_GHNY_912_MONOMER, Gmet_0710, Gmet_3198, MetaCyc_GHNY_3243_MONOMER, Gmet_3199, MetaCyc_GHNY_3244_MONOMER, Gmet_1659, MetaCyc_GHNY_1686_MONOMER, Gmet_0903, MetaCyc_GHNY_911_MONOMER, MetaCyc_GHNY_1801_MONOMER, MetaCyc_GHNY_2062_MONOMER, MetaCyc_GHNY_2210_MONOMER, MetaCyc_GHNY_148_MONOMER, MetaCyc_GHNY_668_MONOMER, MetaCyc_GHNY_1798_MONOMER, MetaCyc_GHNY_627_MONOMER, MetaCyc_GHNY_990_MONOMER, MetaCyc_GHNY_585_MONOMER, MetaCyc_GHNY_1115_MONOMER, MetaCyc_GHNY_3288_MONOMER, MetaCyc_GHNY_796_MONOMER, MetaCyc_GHNY_2169_MONOMER